Valine, leucine, and isoleucine metabolism in Klebsiella pneumoniae VAKPC309
Subsystem of AGORA2 Klebsiella pneumoniae VAKPC309, a genome-scale metabolic model of Klebsiella pneumoniae VAKPC309, version 2.01. It holds 37 reactions and 52 genes.
Reactions are grouped by the subsystem they have in other AGORA2 strains.

reaction | equation | compartment | EC | gene rule | PMID
acyl-CoA dehydrogenase (Isobutiryl-CoA) | 2 isobutyryl-CoA(4-) + O2 => 2 2-Methylprop-2-enoyl-CoA + 2 H2O | cytoplasm | 1.3.8.1 | HK50_RS05135 or HK50_RS12425 | -
L-2-aminohexanedioate:L-cysteine:L-valine ligase (AMP-forming, valine-inverting) | L-2-aminoadipate(1-) + 3 ATP + L-cysteine + H2O + L-valine <=> 3 AMP + delta(L-2-Aminoadipyl)-L-cysteinyl-D-valine + 3 H+ + 3 Diphosphate | cytoplasm | - | WP_002916600.1 | -
(2S)-alpha-Leucine 2,3-aminomutase | L-leucine <=> (3R)-beta-Leucine | cytoplasm | - | WP_002893882.1 | -
dihydroxy-acid dehydratase (2,3-dihydroxy-3-methylbutanoate) | (R)-2,3-Dihydroxy-3-methylbutanoate => 3-methyl-2-oxobutanoate + H2O | cytoplasm | 4.2.1.9 | 1284832.3.2238.peg | -
3-methyl-2-oxobutanoate synthase | 3-Carboxy-3-hydroxy-4-methylpentanoate + CoA + H+ <=> 3-methyl-2-oxobutanoate + Acetyl-CoA + H2O | cytoplasm | 2.3.3.13, 4.1.3.12 | 1284832.3.201.peg or 1284832.3.2310.peg | -
Valine Transaminase | 2-Oxoglutarate + L-valine <=> 3-methyl-2-oxobutanoate + L-glutamate | cytoplasm | 2.6.1.42, 2.6.1.6 | 1284832.3.2237_18.peg | -
Valine-pyruvate aminotransferase, reversible | Pyruvate + L-valine <=> 3-methyl-2-oxobutanoate + L-alanine | cytoplasm | 2.6.1.66 | 1284832.3.5054.peg | -
Isoleucine Transaminase | 2-Oxoglutarate + L-isoleucine <=> 3-methyl-2-oxopentanoate + L-glutamate | cytoplasm | 2.6.1.42 | 1284832.3.2237_18.peg | -
2-oxoisovalerate dehydrogenase (acylating; 3-methyl-2-oxopentanoate) | 3-methyl-2-oxopentanoate + CoA + NAD+ => 2-methylbutanoyl-CoA(4-) + CO2 + NADH | cytoplasm | 1.2.1.25 | - | -
(S)-2-methylbutanoyl-CoA:oxygen 2,3-oxidoreductase | 2 2-methylbutanoyl-CoA(4-) + O2 => 2 2-methylcrotonoyl-CoA(4-) + 2 H2O | cytoplasm | 1.3.8.1 | HK50_RS05135 or HK50_RS12425 | -
Leucine Transaminase | 2-Oxoglutarate + L-leucine <=> 4-methyl-2-oxopentanoate + L-glutamate | cytoplasm | 2.6.1.42, 2.6.1.6, 2.6.1.67 | 1284832.3.2237_18.peg | -
2-oxoisovalerate dehydrogenase (acylating; 4-methyl-2-oxopentaoate) | 4-methyl-2-oxopentanoate + CoA + NAD+ <=> CO2 + Isovaleryl-CoA + NADH | cytoplasm | 1.2.1.25 | - | -
3-Methylbutanoyl-CoA:(acceptor) 2,3-oxidoreductase | FAD + Isovaleryl-CoA <=> 3-methylbut-2-enoyl-CoA(4-) + FADH2 | cytoplasm | 1.3.8.4 | WP_004152018.1 or WP_004151338.1 or HK50_RS23950 or HK50_RS23940 | -
3 hydroxyisobutyrate dehydrogenase | 3-hydroxy-2-methylpropanoate + NAD+ => 2-methyl-3-oxopropanoate + H+ + NADH | cytoplasm | 1.1.1.31 | WP_002903955.1 or HK50_RS02110 or HK50_RS01750 or HK50_RS19115 or WP_071526697.1 or WP_002903955.1 | -
methylmalonate-semialdehyde dehydrogenase | 2-methyl-3-oxopropanoate + CoA + NAD+ => CO2 + NADH + Propanoyl-CoA | cytoplasm | 1.2.1.27 | HK50_RS26285 | -
(2R,3S)-3-methylmalate:NAD+ oxidoreductase | D-erythro-3-Methylmalate + NAD+ => 2-Oxobutanoate + CO2 + NADH | cytoplasm | - | 1284832.3.200.peg | -
(S)-2-Aceto-2-hydroxybutanoate pyruvate-lyase (carboxylating) | 2-Oxobutanoate + Hydroxy ethyl Thiamin diphosphate <=> (S)-2-Aceto-2-hydroxybutanoate + Thiamine diphosphate | cytoplasm | 2.2.1.6 | 1284832.3.1191_7.peg or 1284832.3.1192_6.peg or 1284832.3.203_6.peg or 1284832.3.204_7.peg or 1284832.3.2235_6.peg or 1284832.3.2236_7.peg | -
(S)-2-Aceto-2-hydroxybutanoate isomerase | (S)-2-Aceto-2-hydroxybutanoate <=> (R)-3-Hydroxy-3-methyl-2-oxopentanoate | cytoplasm | 1.1.1.86, 5.4.99.3 | HK50_RS15315 or WP_002883178.1 or WP_002883178.1 or HK50_RS15315 | -
(R)-2,3-Dihydroxy-3-methylpentanoate:NADP+ oxidoreductase | (R)-2,3-Dihydroxy-3-methylpentanoate + NADP+ <=> (R)-3-Hydroxy-3-methyl-2-oxopentanoate + H+ + NADPH | cytoplasm | 1.1.1.86 | WP_002883178.1 or HK50_RS15315 or WP_002883178.1 or HK50_RS15315 | -
ketol-acid reductoisomerase (2-Acetolactate) | (S)-2-Aceto-2-hydroxybutanoate + H+ + NADPH <=> (R)-2,3-Dihydroxy-3-methylpentanoate + NADP+ | cytoplasm | 1.1.1.86 | 1284832.3.2241.peg | -
Dihydroxy-acid dehydratase (2,3-dihydroxy-3-methylpentanoate) | (R)-2,3-Dihydroxy-3-methylpentanoate => 3-methyl-2-oxopentanoate + H2O | cytoplasm | 4.2.1.9 | 1284832.3.2238.peg | -
pyruvatethiamin diphosphate acetaldehydetransferase | H+ + Pyruvate + Thiamine diphosphate => CO2 + Hydroxy ethyl Thiamin diphosphate | cytoplasm | 2.2.1.6 | HK50_RS02015 or ((WP_002888536.1 or HK50_RS15340 or HK50_RS20675 or HK50_RS25520) and (HK50_RS20670 or HK50_RS15345 or HK50_RS25525)) or HK50_RS19090 or HK50_RS25345 or WP_002915043.1 or WP_004151180.1 or HK50_RS02015 | -
2-Acetolactate pyruvate-lyase (carboxylating) | (S)-2-Acetolactate + Thiamine diphosphate <=> Hydroxy ethyl Thiamin diphosphate + Pyruvate | cytoplasm | 2.2.1.6 | 1284832.3.1191_7.peg or 1284832.3.1192_6.peg or 1284832.3.203_6.peg or 1284832.3.204_7.peg or 1284832.3.2235_6.peg or 1284832.3.2236_7.peg | -
acetolactate synthase | H+ + 2 Pyruvate => (S)-2-Acetolactate + CO2 | cytoplasm | 2.2.1.6 | WP_002915043.1 or WP_004151180.1 | -
(S)-2-Acetolactate isomerase | (S)-2-Acetolactate <=> 2-Oxo-3-hydroxyisovalerate | cytoplasm | 5.4.99.3, 1.1.1.86 | 1284832.3.2241.peg | -
ketol-acid reductoisomerase (2,3-dihydroxy-3-methylbutanoate) | (R)-2,3-Dihydroxy-3-methylbutanoate + NADP+ <=> 2-Oxo-3-hydroxyisovalerate + H+ + NADPH | cytoplasm | 1.1.1.86 | 1284832.3.2241.peg | -
ketol-acid reductoisomerase (2,3-dihydroxy-3-methylbutanoate) | (R)-2,3-Dihydroxy-3-methylbutanoate + NADP+ <=> (S)-2-Acetolactate + H+ + NADPH | cytoplasm | 1.1.1.86 | 1284832.3.2241.peg | -
Lipoamide synthase | S-Acetyldihydrolipoamide + Thiamine diphosphate => Hydroxy ethyl Thiamin diphosphate + lipoamide | cytoplasm | 1.2.4.1 | HK50_RS25345 | -
3-isopropylmalate dehydrogenase (EC 1.1.1.85) | 3-Carboxy-2-hydroxy-4-methylpentanoate + NAD+ <=> 3-Carboxy-4-methyl-2-oxopentanoate + H+ + NADH | cytoplasm | 1.1.1.85 | 1284832.3.200.peg | -
2-Oxo-4-methyl-3-carboxypentanoate decarboxylation | 3-Carboxy-4-methyl-2-oxopentanoate + H+ => 4-methyl-2-oxopentanoate + CO2 | cytoplasm | 1.1.1.85 | - | -
3-isopropylmalate dehydratase | 3-Carboxy-2-hydroxy-4-methylpentanoate <=> 2-Isopropylmaleate + H2O | cytoplasm | 4.2.1.33 | 1284832.3.198_16.peg or 1284832.3.199_15.peg | -
2-isopropylmalate hydratase | 2-Isopropylmaleate + H2O <=> 3-Carboxy-3-hydroxy-4-methylpentanoate | cytoplasm | 4.2.1.33 | 1284832.3.198_16.peg or 1284832.3.199_15.peg | -
2-Methylacetyl-CoA thiolase | 2-methylacetoacetyl-CoA(4-) + CoA => Acetyl-CoA + Propanoyl-CoA | cytoplasm | 2.3.1.16 | HK50_RS06255 or HK50_RS14440 or HK50_RS02105 or HK50_RS01755 or HK50_RS19120 or WP_004151639.1 | -
(2R,3S)-2-methylmalyl-CoA hydro-lyase (2-methylfumaryl-CoA-forming) | L-erythro-3-Methylmalyl-CoA <=> H2O + H+ + Mesaconyl-CoA | cytoplasm | - | HK50_RS01750 or HK50_RS02110 | -
methylmalonate-semialdehyde dehydrogenase (propanol) | CoA + NAD+ + Propanal => H+ + NADH + Propanoyl-CoA | cytoplasm | 1.2.1.27 | HK50_RS06530 | -
methylmalonate-semialdehyde dehydrogenase (malonic semialdehyde) | CoA + 3-oxopropanoate + NAD+ => Acetyl-CoA + CO2 + NADH | cytoplasm | 1.2.1.27 | HK50_RS26285 | -
3-oxoacid CoA-transferase (Succinyl-CoA: acetoacetate) | Acetoacetate + Succinyl-CoA => Acetoacetyl-CoA + Succinate | cytoplasm | 2.8.3.5 | HK50_RS19125 or HK50_RS19130 | -